1203465.3 (emmamglass/ProbioticsAndWomensHealth): Benzoate degradation
Organism: Bacteroides timonensis AP1
6 reactions and 9 genes.
The model file names no subsystems; reactions are grouped by the subsystem or pathway that their identifiers have in BiGG, VMH, KEGG or MetaCyc, so a group may be only a fragment of its pathway.
The model names genes by KEGG entries, such as bcel:BcellWH2_02204. These are probably homologs, not this organism's own genes.

1. 4-Carboxymuconolactone carboxy-lyase, EC 4.1.1.44
   4-Carboxymuconolactone + H+ => 3-oxoadipate-enol-lactone + CO2  (cytosol)
   Genes: bcel:BcellWH2_02204 or csha:EG350_07105 or puv:PUV_17820 or vbc:C5Q97_18630 or bis:DXK01_002690

2. 4-Hydroxy-4-Methyl-2-Oxoglutarate Pyruvate-Lyase (Pyruvate-Forming), EC 4.1.3.17
   Parapyruvate <=> 2 Pyruvate  (cytosol)
   Genes: bis:DXK01_018025 or nko:Niako_2838

3. 4-Carboxy-4-Hydroxy-2-Oxoadipate Oxaloacetate-Lyase (Pyruvate-Forming), EC 4.1.3.17
   4-Carboxy-4-hydroxy-2-oxoadipate <=> Pyruvate + Oxaloacetate  (cytosol)
   Genes: bis:DXK01_018025 or nko:Niako_2838

4. Catechol:oxygen 2,3-oxidoreductase(decyclizing), EC 1.13.11.2
   Catechol + O2 => 2-Hydroxymuconic semialdehyde + H+  (cytosol)
   Genes: sdj:NCTC13534_00262

5. 2,3-dihydroxybenzenesulfonate 2,3-dioxygenase, EC 1.13.11.2
   3-Sulfocatechol + H2O + O2 => 2-Hydroxymuconate + 2 H+ + Sulfite  (cytosol)
   Genes: sdj:NCTC13534_00262

6. 2,5-Dihydro-5-oxofuran-2-acetate lyase (decyclizing), EC 5.5.1.1
   cis,cis-Muconate + H+ <=> (+)-Muconolactone  (cytosol)
   Genes: rjg:CCGE525_23665

Genes: bcel:BcellWH2_02204, csha:EG350_07105, puv:PUV_17820, vbc:C5Q97_18630, bis:DXK01_002690, bis:DXK01_018025, nko:Niako_2838, sdj:NCTC13534_00262, rjg:CCGE525_23665